Path2Models BMID000000142369: Tropane, piperidine and pyridine alkaloid biosynthesis
Organism: Mycobacterium bovis BCG str. Korea 1168P
3 reactions and 6 genes.
The model assigns no subsystems; reactions are grouped by the KEGG pathway of their KEGG reaction, so a group may be only a fragment of its pathway. Arrows are two-way because the pipeline did not curate directions.

- 2-oxoglutarate + L-phenylalanine <-> keto-phenylpyruvate + L-glutamate in the intracellular. L-Phenylalanine:2-oxoglutarate aminotransferase (EC 2.6.1.1, 2.6.1.24, 2.6.1.42, 2.6.1.5, 2.6.1.57, 2.6.1.58, 2.6.1.60, 2.6.1.7, 2.6.1.9), encoded by K60_016830 or K60_023150 or K60_039130.
- pyruvate + L-phenylalanine <-> keto-phenylpyruvate + L-alanine zwitterion in the intracellular. L-phenylalanine:pyruvate aminotransferase (EC 2.6.1.58), encoded by K60_016830 or K60_023150 or K60_039130.
- H2O + L-lysinium(1+) + NAD(+) <-> H(+) + NADH(2-) + NH4(+) + allysine zwitterion in the intracellular. L-Lysine:NAD+ 6-oxidoreductase (deaminating) (EC 1.4.1.18), encoded by K60_034200 or K60_040930 or K60_041270.

Genes: K60_016830, K60_023150, K60_039130, K60_034200, K60_040930, K60_041270